Nitrogen cycle - Candidatus Methylospira mobilis
KEGG pathway mmob01310
Organism: Candidatus Methylospira mobilis (Prokaryotes > Bacteria > other Gammaproteobacteria > Methylospira)
The steps and any description are KEGG's general ones. This genome's genes are matched to them by orthology.
Class: Pathway map

Assimilatory nitrate reduction, nitrate => ammonia (module M00531, complete in this genome)
1. Nitrate => Nitrite. Nitrite + Acceptor + H2O <=> Nitrate + Reduced acceptor (R00798, EC 1.7.99.-). Catalysed by assimilatory nitrate reductase catalytic subunit: F6R98_16030.
2. Nitrite => Ammonia. Ammonia + 3 NAD+ + 2 H2O <=> Nitrite + 3 NADH + 3 H+ (R00787, EC 1.7.1.4). Catalysed by nitrite reductase [NAD(P)H] small subunit: nirD (F6R98_16025); nitrite reductase [NAD(P)H] large subunit: F6R98_16020. Alternatively: Ammonia + 3 NADP+ + 2 H2O <=> Nitrite + 3 NADPH + 3 H+ (R00789, EC 1.7.1.4). Catalysed by nitrite reductase [NAD(P)H] small subunit: nirD; nitrite reductase [NAD(P)H] large subunit: F6R98_16020.

Nitrification, ammonia => nitrite (module M00528, partly present)
1. Ammonia => Hydroxylamine. Ammonia + Oxygen + Ubiquinol <=> Hydroxylamine + H2O + Ubiquinone (R00148, EC 1.14.99.39). Catalysed by methane/ammonia monooxygenase subunit B: F6R98_01480, F6R98_16055; methane/ammonia monooxygenase subunit C: F6R98_01470, F6R98_16065.
2. Hydroxylamine => Nitrite. Hydroxylamine + H2O + 4 Ferricytochrome c <=> Nitrite + 4 Ferrocytochrome c + 5 H+ (R10164, EC 1.7.2.6). Catalysed by hydroxylamine dehydrogenase: F6R98_20735.

Further reactions
* Nitrogen => Ammonia. 16 ATP + Nitrogen + 8 Reduced ferredoxin + 8 H+ + 16 H2O <=> 16 Orthophosphate + 16 ADP + 8 Oxidized ferredoxin + 2 Ammonia + Hydrogen (R05185, EC 1.18.6.1). Catalysed by nitrogenase molybdenum-iron protein alpha chain: nifD (F6R98_04790); nitrogenase iron protein NifH: nifH (F6R98_04795); nitrogenase molybdenum-iron protein beta chain: nifK (F6R98_04785).
* Nitrogen => Ammonia. 12 Reduced ferredoxin + 12 H+ + Nitrogen + 40 ATP + 40 H2O <=> 12 Oxidized ferredoxin + 3 Hydrogen + 2 Ammonia + 40 ADP + 40 Orthophosphate (R12084, EC 1.18.6.2). Catalysed by vanadium-dependent nitrogenase alpha chain: vnfD (F6R98_01760); vanadium-dependent nitrogenase beta chain: vnfK (F6R98_01750); vanadium nitrogenase delta subunit: vnfG (F6R98_01755).
* Nitric oxide => Nitrous oxide. 2 Nitric oxide + 2 Ferrocytochrome c + 2 H+ <=> Nitrous oxide + 2 Ferricytochrome c + H2O (R00294, EC 1.7.2.5). Catalysed by nitric oxide reductase subunit C: F6R98_05230; nitric oxide reductase subunit B: F6R98_05235.

Modules complete in this genome
* Assimilatory nitrate reduction, nitrate => ammonia (M00531)
* Nitrogen fixation, nitrogen => ammonia (M00175)
